ecModel (SysBioChalmers/EnzymeConstrained_humanModels): N-glycan metabolism (part 1 of 2)
Organism: Homo sapiens
189 reactions and 62 genes.

1. Dolichol-Phosphate Phosphohydrolase, Human (Liver), EC 3.1.3.51
   0.1 dolichyl-phosphate-D-mannose + 0.1 G00006 => 0.1 dolichyl-phosphate + H+ + 0.1 (Alpha-D-Mannosyl)5-Beta-D-Mannosyl-Diacetylchitobiosyldiphosphodolichol, Human Liver Homolog  (endoplasmic reticulum)

2. (No1)
   dolichyl-phosphate [endoplasmic reticulum] + H2O [endoplasmic reticulum] + 5.0875e-08 prot_Q5BKT4 [extracellular] => dolichol [endoplasmic reticulum] + Pi [endoplasmic reticulum]
   Genes: ALG10

3. (No1)
   dolichyl-phosphate [endoplasmic reticulum] + UDP-glucose [endoplasmic reticulum] + 3.858e-06 prot_Q9Y673 [extracellular] => dolichyl-D-glucosyl-phosphate [endoplasmic reticulum] + UDP [endoplasmic reticulum]
   Genes: ALG5

4. (No1)
   dolichyl-D-glucosyl-phosphate [endoplasmic reticulum] + G00007 [endoplasmic reticulum] + 5.0875e-08 prot_Q9Y672 [extracellular] => dolichyl-phosphate [endoplasmic reticulum] + G10598 [endoplasmic reticulum]
   Genes: ALG6

5. (No1)
   dolichyl-D-glucosyl-phosphate [endoplasmic reticulum] + G10598 [endoplasmic reticulum] + 5.0875e-08 prot_Q9BVK2 [extracellular] => dolichyl-phosphate [endoplasmic reticulum] + G10599 [endoplasmic reticulum] + 10 H+ [endoplasmic reticulum]
   Genes: ALG8

6. (arm)
   dolichyl-D-glucosyl-phosphate + G10599 => pmet_HMR_7281  (endoplasmic reticulum)
   Genes: ALG10 or ALG10B

7. (No1)
   5.0875e-08 prot_Q5BKT4 [extracellular] + pmet_HMR_7281 [endoplasmic reticulum] => (Glc)3 (GlcNAc)2 (Man)9 (PP-Dol)1 [endoplasmic reticulum] + dolichyl-phosphate [endoplasmic reticulum] + 10 H+ [endoplasmic reticulum]
   Genes: ALG10

8. (arm)
   (Glc)3 (GlcNAc)2 (Man)9 (PP-Dol)1 + L-asparagine => pmet_HMR_7285  (endoplasmic reticulum)
   Genes: (RPN2 and DAD1 and STT3A and RPN1 and DDOST) or (TUSC3 and RPN2 and DAD1 and STT3B and RPN1 and DDOST)

9. (No1)
   pmet_HMR_7285 [endoplasmic reticulum] + 0.024172 prot_P04843 [extracellular] + 0.024172 prot_P04844 [extracellular] + 0.024172 prot_P39656 [extracellular] + 0.024172 prot_P46977 [extracellular] + 0.024172 prot_P61803 [extracellular] => (alpha-D-Glucosyl)3-(alpha-D-mannosyl)8-beta-D-mannosyl-diacetylchitobiosyl-L-asparagine (protein) [endoplasmic reticulum] + dolichyl-diphosphate [endoplasmic reticulum]
   Genes: RPN2 and DAD1 and STT3A and RPN1 and DDOST

10. (No1)
   (alpha-D-Glucosyl)3-(alpha-D-mannosyl)8-beta-D-mannosyl-diacetylchitobiosyl-L-asparagine (protein) [endoplasmic reticulum] + H2O [endoplasmic reticulum] + 1.9157e-07 prot_Q13724 [extracellular] => (alpha-D-Glucosyl)2-(alpha-D-mannosyl)8-beta-D-mannosyl-diacetylchitobiosyl-L-asparagine (protein) [endoplasmic reticulum] + glucose [endoplasmic reticulum]
   Genes: MOGS

11. (No1)
   (alpha-D-Glucosyl)2-(alpha-D-mannosyl)8-beta-D-mannosyl-diacetylchitobiosyl-L-asparagine (protein) [endoplasmic reticulum] + H2O [endoplasmic reticulum] + 5.0148e-05 prot_Q14697 [extracellular] => (alpha-D-Glucosyl)-(alpha-D-mannosyl)8-beta-D-mannosyl-diacetylchitobiosyl-L-asparagine (protein) [endoplasmic reticulum] + glucose [endoplasmic reticulum]
   Genes: GANAB

12. HMR_7288
   (alpha-D-Glucosyl)-(alpha-D-mannosyl)8-beta-D-mannosyl-diacetylchitobiosyl-L-asparagine (protein) + H2O => glucosyl-(alpha-D-mannosyl)7-beta-D-mannosyl-diacetylchitobiosyl-L-asparagine, isoform C (protein) + mannose  (endoplasmic reticulum)

13. (arm)
   glucosyl-(alpha-D-mannosyl)7-beta-D-mannosyl-diacetylchitobiosyl-L-asparagine, isoform C (protein) + H2O => pmet_HMR_7291  (endoplasmic reticulum)
   Genes: MAN1A1 or MAN1B1 or MAN1A2

14. (No1)
   7.5075e-05 prot_P33908 [extracellular] + pmet_HMR_7291 [endoplasmic reticulum] => glucosyl-(alpha-D-mannosyl)6-beta-D-mannosyl-diacetylchitobiosyl-L-asparagine (protein) [endoplasmic reticulum] + mannose [endoplasmic reticulum]
   Genes: MAN1A1

15. (No2)
   7.5075e-05 prot_Q9UKM7 [extracellular] + pmet_HMR_7291 [endoplasmic reticulum] => glucosyl-(alpha-D-mannosyl)6-beta-D-mannosyl-diacetylchitobiosyl-L-asparagine (protein) [endoplasmic reticulum] + mannose [endoplasmic reticulum]
   Genes: MAN1B1

16. (No3)
   7.5075e-05 prot_O60476 [extracellular] + pmet_HMR_7291 [endoplasmic reticulum] => glucosyl-(alpha-D-mannosyl)6-beta-D-mannosyl-diacetylchitobiosyl-L-asparagine (protein) [endoplasmic reticulum] + mannose [endoplasmic reticulum]
   Genes: MAN1A2

17. HMR_7290
   (alpha-D-Glucosyl)-(alpha-D-mannosyl)8-beta-D-mannosyl-diacetylchitobiosyl-L-asparagine (protein) + H2O => (alpha-D-mannosyl)8-beta-D-mannosyl-diacetylchitobiosyl-L-asparagine (protein) + glucose  (endoplasmic reticulum)

18. (arm)
   (alpha-D-mannosyl)8-beta-D-mannosyl-diacetylchitobiosyl-L-asparagine (protein) + H2O => pmet_HMR_7293  (endoplasmic reticulum)
   Genes: MAN1A1 or MAN1B1 or MAN1A2

19. (No1)
   7.5075e-05 prot_P33908 [extracellular] + pmet_HMR_7293 [endoplasmic reticulum] => (alpha-D-mannosyl)7-beta-D-mannosyl-diacetylchitobiosyl-L-asparagine, isoform B (protein) [endoplasmic reticulum] + mannose [endoplasmic reticulum]
   Genes: MAN1A1

20. (No2)
   7.5075e-05 prot_Q9UKM7 [extracellular] + pmet_HMR_7293 [endoplasmic reticulum] => (alpha-D-mannosyl)7-beta-D-mannosyl-diacetylchitobiosyl-L-asparagine, isoform B (protein) [endoplasmic reticulum] + mannose [endoplasmic reticulum]
   Genes: MAN1B1

21. (No3)
   7.5075e-05 prot_O60476 [extracellular] + pmet_HMR_7293 [endoplasmic reticulum] => (alpha-D-mannosyl)7-beta-D-mannosyl-diacetylchitobiosyl-L-asparagine, isoform B (protein) [endoplasmic reticulum] + mannose [endoplasmic reticulum]
   Genes: MAN1A2

22. (arm)
   (alpha-D-Glucosyl)-(alpha-D-mannosyl)8-beta-D-mannosyl-diacetylchitobiosyl-L-asparagine (protein) + H2O => pmet_HMR_7289  (endoplasmic reticulum)
   Genes: MAN1A1 or MAN1B1 or MAN1A2

23. (No1)
   pmet_HMR_7289 [endoplasmic reticulum] + 7.5075e-05 prot_P33908 [extracellular] => glucosyl-(alpha-D-mannosyl)7-beta-D-mannosyl-diacetylchitobiosyl-L-asparagine, isoform B (protein) [endoplasmic reticulum] + mannose [endoplasmic reticulum]
   Genes: MAN1A1

24. (No2)
   pmet_HMR_7289 [endoplasmic reticulum] + 7.5075e-05 prot_Q9UKM7 [extracellular] => glucosyl-(alpha-D-mannosyl)7-beta-D-mannosyl-diacetylchitobiosyl-L-asparagine, isoform B (protein) [endoplasmic reticulum] + mannose [endoplasmic reticulum]
   Genes: MAN1B1

25. (No3)
   pmet_HMR_7289 [endoplasmic reticulum] + 7.5075e-05 prot_O60476 [extracellular] => glucosyl-(alpha-D-mannosyl)7-beta-D-mannosyl-diacetylchitobiosyl-L-asparagine, isoform B (protein) [endoplasmic reticulum] + mannose [endoplasmic reticulum]
   Genes: MAN1A2

26. (No1)
   dolichyl-diphosphate [endoplasmic reticulum] + H2O [endoplasmic reticulum] + 1.1574e-06 prot_Q86YN1 [extracellular] => dolichyl-phosphate [endoplasmic reticulum] + Pi [endoplasmic reticulum]
   Genes: DOLPP1

27. (No2)
   pmet_HMR_7285 [endoplasmic reticulum] + 0.024172 prot_P04843 [extracellular] + 0.024172 prot_P04844 [extracellular] + 0.024172 prot_P39656 [extracellular] + 0.024172 prot_P61803 [extracellular] + 0.024172 prot_Q13454 [extracellular] + 0.024172 prot_Q8TCJ2 [extracellular] => (alpha-D-Glucosyl)3-(alpha-D-mannosyl)8-beta-D-mannosyl-diacetylchitobiosyl-L-asparagine (protein) [endoplasmic reticulum] + dolichyl-diphosphate [endoplasmic reticulum]
   Genes: TUSC3 and RPN2 and DAD1 and STT3B and RPN1 and DDOST

28. (No2)
   pmet_HMR_7281 [endoplasmic reticulum] + 5.0875e-08 prot_Q5I7T1 [extracellular] => (Glc)3 (GlcNAc)2 (Man)9 (PP-Dol)1 [endoplasmic reticulum] + dolichyl-phosphate [endoplasmic reticulum] + 10 H+ [endoplasmic reticulum]
   Genes: ALG10B

29. Dolichyl-Phosphate-Glucose-Glycolipid Alpha-Glucosyltransferase (Liver) (No1)
   0.1 dolichyl-D-glucosyl-phosphate [endoplasmic reticulum] + 0.1 G10599 [endoplasmic reticulum] + 5.0875e-08 prot_Q9BVK2 [extracellular] => 0.1 (Glc)3 (GlcNAc)2 (Man)9 (PP-Dol)1 [endoplasmic reticulum] + 0.1 dolichyl-phosphate [endoplasmic reticulum] + H+ [endoplasmic reticulum]
   Genes: ALG8

30. Dolichyl-Phosphate-Glucose-Glycolipid Alpha-Glucosyltransferase (Liver) (No1)
   0.1 dolichyl-D-glucosyl-phosphate [endoplasmic reticulum] + 0.1 G10598 [endoplasmic reticulum] + 5.0875e-08 prot_Q9Y672 [extracellular] => 0.1 dolichyl-phosphate [endoplasmic reticulum] + 0.1 G10599 [endoplasmic reticulum] + H+ [endoplasmic reticulum]
   Genes: ALG6

31. Dolichyl-Phosphate D-Mannosyltransferase (Liver) (No1)
   0.1 dolichyl-phosphate-D-mannose [endoplasmic reticulum] + 0.1 (Alpha-D-Mannosyl)5-Beta-D-Mannosyl-Diacetylchitobiosyldiphosphodolichol, Human Liver Homolog [endoplasmic reticulum] + 95.7854 prot_O60762 [extracellular] + 95.7854 prot_O94777 [extracellular] + 95.7854 prot_Q9P2X0 [extracellular] => 0.1 dolichyl-phosphate [endoplasmic reticulum] + H+ [endoplasmic reticulum] + 0.1 (Alpha-D-Mannosyl)6-Beta-D-Mannosyl-Diacetylchitobiosyldiphosphodolichol, Human Liver Homolog [endoplasmic reticulum]
   Genes: DPM1 and DPM2 and DPM3

32. Dolichyl-Phosphate-Mannose-Glycolipid Alpha-Mannosyltransferase (Liver) (No1)
   0.1 dolichyl-phosphate-D-mannose [endoplasmic reticulum] + 0.1 (Alpha-D-Mannosyl)6-Beta-D-Mannosyl-Diacetylchitobiosyldiphosphodolichol, Human Liver Homolog [endoplasmic reticulum] + 5.0875e-08 prot_Q92685 [extracellular] => 0.1 dolichyl-phosphate [endoplasmic reticulum] + H+ [endoplasmic reticulum] + 0.1 (Alpha-D-Mannosyl)7-Beta-D-Mannosyl-Diacetylchitobiosyldiphosphodolichol, Human Liver Homolog [endoplasmic reticulum]
   Genes: ALG3

33. (No1)
   CTP [cytosol] + dolichol [cytosol] + 0.0044803 prot_Q9UPQ8 [extracellular] => CDP [cytosol] + dolichyl-phosphate [cytosol]
   Genes: DOLK

34. (No1)
   dolichyl-phosphate [cytosol] + UDP-N-acetylglucosamine [cytosol] + 0.00017921 prot_Q9H3H5 [extracellular] => N-acetyl-D-glucosaminyldiphosphodolichol [cytosol] + UMP [cytosol]
   Genes: DPAGT1

35. (arm)
   N-acetyl-D-glucosaminyldiphosphodolichol + UDP-N-acetylglucosamine => pmet_HMR_7265  (cytosol)
   Genes: ALG13 or ALG14

36. (No1)
   pmet_HMR_7265 [cytosol] + 8.25e-06 prot_Q9NP73 [extracellular] => N,N-chitobiosyldiphosphodolichol [cytosol] + UDP [cytosol]
   Genes: ALG13

37. (No1)
   GDP-mannose [cytosol] + N,N-chitobiosyldiphosphodolichol [cytosol] + 95.7854 prot_Q9BT22 [extracellular] => beta-D-mannosyldiacetylchitobiosyldiphosphodolichol [cytosol] + GDP [cytosol]
   Genes: ALG1

38. (No1)
   beta-D-mannosyldiacetylchitobiosyldiphosphodolichol [cytosol] + GDP-mannose [cytosol] + 95.7854 prot_Q9H553 [extracellular] => alpha-D-mannosyl-beta-D-mannosyl-diacetylchitobiosyldiphosphodolichol [cytosol] + GDP [cytosol]
   Genes: ALG2

39. (No1)
   alpha-D-mannosyl-beta-D-mannosyl-diacetylchitobiosyldiphosphodolichol [cytosol] + GDP-mannose [cytosol] + 95.7854 prot_Q9H553 [extracellular] => G00005 [cytosol] + GDP [cytosol]
   Genes: ALG2

40. (No1)
   G00005 [cytosol] + GDP-mannose [cytosol] + 95.7854 prot_Q2TAA5 [extracellular] => G10526 [cytosol] + GDP [cytosol]
   Genes: ALG11

41. (No1)
   G10526 [cytosol] + GDP-mannose [cytosol] + 95.7854 prot_Q2TAA5 [extracellular] => G00006 [cytosol] + GDP [cytosol]
   Genes: ALG11

42. Glycolipid 1, 3-Alpha-D-Mannosyltransferase (Liver) (No1)
   0.1 beta-D-mannosyldiacetylchitobiosyldiphosphodolichol [cytosol] + GDP-mannose [cytosol] + 95.7854 prot_Q9H553 [extracellular] => 0.1 alpha-D-mannosyl-beta-D-mannosyl-diacetylchitobiosyldiphosphodolichol [cytosol] + GDP [cytosol] + H+ [cytosol]
   Genes: ALG2

43. GDPmannose:Chitobiosyldiphosphodolichol Beta-D-Mannosyltransferase (Liver) (No1)
   GDP-mannose [cytosol] + 0.1 N,N-chitobiosyldiphosphodolichol [cytosol] + 95.7854 prot_Q9BT22 [extracellular] => 0.1 beta-D-mannosyldiacetylchitobiosyldiphosphodolichol [cytosol] + GDP [cytosol] + H+ [cytosol]
   Genes: ALG1

44. (No2)
   pmet_HMR_7265 [cytosol] + 8.25e-06 prot_Q96F25 [extracellular] => N,N-chitobiosyldiphosphodolichol [cytosol] + UDP [cytosol]
   Genes: ALG14

45. (No1)
   dolichyl-phosphate [cytosol] + GDP-mannose [cytosol] + 95.7854 prot_O60762 [extracellular] + 95.7854 prot_O94777 [extracellular] + 95.7854 prot_Q9P2X0 [extracellular] => dolichyl-phosphate-D-mannose [cytosol] + GDP [cytosol]
   Genes: DPM1 and DPM2 and DPM3

46. UDPglucose:Dolichyl-Phosphate Beta-D-Glucosyltransferase (Liver) (No1)
   dolichyl-phosphate [cytosol] + UDP-glucose [cytosol] + 3.858e-06 prot_Q9Y673 [extracellular] => UDP [cytosol] + dolichyl-D-glucosyl-phosphate [cytosol]
   Genes: ALG5

47. (No1)
   dolichyl-phosphate-D-mannose [endoplasmic reticulum] + G00006 [endoplasmic reticulum] + 5.0875e-08 prot_Q92685 [extracellular] => dolichyl-phosphate [endoplasmic reticulum] + G10595 [endoplasmic reticulum]
   Genes: ALG3

48. (No1)
   dolichyl-phosphate-D-mannose [endoplasmic reticulum] + G10595 [endoplasmic reticulum] + 5.0875e-08 prot_Q9H6U8 [extracellular] => dolichyl-phosphate [endoplasmic reticulum] + G10596 [endoplasmic reticulum]
   Genes: ALG9

49. (No1)
   dolichyl-phosphate-D-mannose [endoplasmic reticulum] + G10596 [endoplasmic reticulum] + 5.0875e-08 prot_Q9BV10 [extracellular] => dolichyl-phosphate [endoplasmic reticulum] + G10597 [endoplasmic reticulum]
   Genes: ALG12

50. (No1)
   dolichyl-phosphate-D-mannose [endoplasmic reticulum] + G10597 [endoplasmic reticulum] + 5.0875e-08 prot_Q9H6U8 [extracellular] => dolichyl-phosphate [endoplasmic reticulum] + G00007 [endoplasmic reticulum]
   Genes: ALG9

51. (arm)
   (alpha-D-mannosyl)8-beta-D-mannosyl-diacetylchitobiosyl-L-asparagine (protein) + H2O => pmet_HMR_7308  (Golgi apparatus)
   Genes: MAN1A1 or MAN1B1 or MAN1A2

52. (No1)
   7.5075e-05 prot_P33908 [extracellular] + pmet_HMR_7308 [Golgi apparatus] => (alpha-D-mannosyl)7-beta-D-mannosyl-diacetylchitobiosyl-L-asparagine, isoform A (protein) [Golgi apparatus] + mannose [Golgi apparatus]
   Genes: MAN1A1

53. (arm)
   (alpha-D-mannosyl)7-beta-D-mannosyl-diacetylchitobiosyl-L-asparagine, isoform A (protein) + H2O => pmet_HMR_7310  (Golgi apparatus)
   Genes: MAN1A1 or MAN1B1 or MAN1A2

54. (No1)
   7.5075e-05 prot_P33908 [extracellular] + pmet_HMR_7310 [Golgi apparatus] => (alpha-D-mannosyl)6-beta-D-mannosyl-diacetylchitobiosyl-L-asparagine (protein) (A) [Golgi apparatus] + mannose [Golgi apparatus]
   Genes: MAN1A1

55. (arm)
   (alpha-D-mannosyl)6-beta-D-mannosyl-diacetylchitobiosyl-L-asparagine (protein) (A) + H2O => pmet_HMR_7315  (Golgi apparatus)
   Genes: MAN1A1 or MAN1B1 or MAN1A2

56. (No1)
   7.5075e-05 prot_P33908 [extracellular] + pmet_HMR_7315 [Golgi apparatus] => (alpha-D-mannosyl)5-beta-D-mannosyl-diacetylchitobiosyl-L-asparagine (protein) (C) [Golgi apparatus] + mannose [Golgi apparatus]
   Genes: MAN1A1

57. (arm)
   (alpha-D-mannosyl)5-beta-D-mannosyl-diacetylchitobiosyl-L-asparagine (protein) (C) + H2O => pmet_HMR_7320  (Golgi apparatus)
   Genes: MAN1A1 or MAN1B1 or MAN1A2

58. (No1)
   7.5075e-05 prot_P33908 [extracellular] + pmet_HMR_7320 [Golgi apparatus] => (alpha-D-mannosyl)4-beta-D-mannosyl-diacetylchitobiosyl-L-asparagine (protein) [Golgi apparatus] + mannose [Golgi apparatus]
   Genes: MAN1A1

59. (No1)
   (alpha-D-mannosyl)4-beta-D-mannosyl-diacetylchitobiosyl-L-asparagine (protein) [Golgi apparatus] + UDP-N-acetylglucosamine [Golgi apparatus] + 0.00044516 prot_P26572 [extracellular] => H+ [Golgi apparatus] + nm4masn [Golgi apparatus] + UDP [Golgi apparatus]
   Genes: MGAT1

60. (arm)
   2 H2O + nm4masn => pmet_HMR_7324  (Golgi apparatus)
   Genes: MAN2A1 or MAN2A2

61. (No1)
   pmet_HMR_7324 [Golgi apparatus] + 5.9481e-05 prot_Q16706 [extracellular] => 2 mannose [Golgi apparatus] + nm2masn [Golgi apparatus]
   Genes: MAN2A1

62. (No1)
   nm2masn [Golgi apparatus] + UDP-N-acetylglucosamine [Golgi apparatus] + 1.4881e-05 prot_Q10469 [extracellular] => H+ [Golgi apparatus] + n2m2masn [Golgi apparatus] + UDP [Golgi apparatus]
   Genes: MGAT2

63. (No1)
   n2m2masn [Golgi apparatus] + UDP-N-acetylglucosamine [Golgi apparatus] + 0.00016395 prot_Q9UQ53 [extracellular] => G00020 [Golgi apparatus] + UDP [Golgi apparatus]
   Genes: MGAT4B

64. (No1)
   G00020 [Golgi apparatus] + UDP-N-acetylglucosamine [Golgi apparatus] + 1.3774e-06 prot_Q09328 [extracellular] => G00021 [Golgi apparatus] + UDP [Golgi apparatus]
   Genes: MGAT5

65. (No1)
   GDP-L-fucose [Golgi apparatus] + n2m2masn [Golgi apparatus] + 0.00061728 prot_Q9BYC5 [extracellular] => fn2m2masn [Golgi apparatus] + GDP [Golgi apparatus] + H+ [Golgi apparatus]
   Genes: FUT8

66. (arm)
   fn2m2masn + 2 UDP-galactose => pmet_HMR_7333  (Golgi apparatus)
   Genes: B4GALT1 or B4GALT2 or B4GALT5 or B4GALT3

67. (No1)
   1.0923e-07 prot_P15291 [extracellular] + pmet_HMR_7333 [Golgi apparatus] => 2 H+ [Golgi apparatus] + l2fn2m2masn [Golgi apparatus] + 2 UDP [Golgi apparatus]
   Genes: B4GALT1

68. (No1)
   2 CMP-N-acetylneuraminate [Golgi apparatus] + l2fn2m2masn [Golgi apparatus] + 0.00094162 prot_P15907 [extracellular] => 2 CMP [Golgi apparatus] + 2 H+ [Golgi apparatus] + PA6 [Golgi apparatus]
   Genes: ST6GAL1

69. (No2)
   1.0923e-07 prot_O60909 [extracellular] + pmet_HMR_7333 [Golgi apparatus] => 2 H+ [Golgi apparatus] + l2fn2m2masn [Golgi apparatus] + 2 UDP [Golgi apparatus]
   Genes: B4GALT2

70. (No3)
   1.0923e-07 prot_O43286 [extracellular] + pmet_HMR_7333 [Golgi apparatus] => 2 H+ [Golgi apparatus] + l2fn2m2masn [Golgi apparatus] + 2 UDP [Golgi apparatus]
   Genes: B4GALT5

71. (No4)
   pmet_HMR_7333 [Golgi apparatus] + 1.0923e-07 prot_O60512 [extracellular] => 2 H+ [Golgi apparatus] + l2fn2m2masn [Golgi apparatus] + 2 UDP [Golgi apparatus]
   Genes: B4GALT3

72. (No1)
   n2m2masn [Golgi apparatus] + UDP-N-acetylglucosamine [Golgi apparatus] + 0.00016395 prot_Q9UQ53 [extracellular] => H+ [Golgi apparatus] + n3m2masn [Golgi apparatus] + UDP [Golgi apparatus]
   Genes: MGAT4B

73. (No1)
   n3m2masn [Golgi apparatus] + UDP-N-acetylglucosamine [Golgi apparatus] + 1.3774e-06 prot_Q09328 [extracellular] => H+ [Golgi apparatus] + n4m2masn [Golgi apparatus] + UDP [Golgi apparatus]
   Genes: MGAT5

74. (No2)
   pmet_HMR_7324 [Golgi apparatus] + 5.9481e-05 prot_P49641 [extracellular] => 2 mannose [Golgi apparatus] + nm2masn [Golgi apparatus]
   Genes: MAN2A2

75. (No2)
   7.5075e-05 prot_Q9UKM7 [extracellular] + pmet_HMR_7320 [Golgi apparatus] => (alpha-D-mannosyl)4-beta-D-mannosyl-diacetylchitobiosyl-L-asparagine (protein) [Golgi apparatus] + mannose [Golgi apparatus]
   Genes: MAN1B1

76. (No3)
   7.5075e-05 prot_O60476 [extracellular] + pmet_HMR_7320 [Golgi apparatus] => (alpha-D-mannosyl)4-beta-D-mannosyl-diacetylchitobiosyl-L-asparagine (protein) [Golgi apparatus] + mannose [Golgi apparatus]
   Genes: MAN1A2

77. (No2)
   7.5075e-05 prot_Q9UKM7 [extracellular] + pmet_HMR_7315 [Golgi apparatus] => (alpha-D-mannosyl)5-beta-D-mannosyl-diacetylchitobiosyl-L-asparagine (protein) (C) [Golgi apparatus] + mannose [Golgi apparatus]
   Genes: MAN1B1

78. (No3)
   7.5075e-05 prot_O60476 [extracellular] + pmet_HMR_7315 [Golgi apparatus] => (alpha-D-mannosyl)5-beta-D-mannosyl-diacetylchitobiosyl-L-asparagine (protein) (C) [Golgi apparatus] + mannose [Golgi apparatus]
   Genes: MAN1A2

79. (No2)
   7.5075e-05 prot_Q9UKM7 [extracellular] + pmet_HMR_7310 [Golgi apparatus] => (alpha-D-mannosyl)6-beta-D-mannosyl-diacetylchitobiosyl-L-asparagine (protein) (A) [Golgi apparatus] + mannose [Golgi apparatus]
   Genes: MAN1B1

80. (No3)
   7.5075e-05 prot_O60476 [extracellular] + pmet_HMR_7310 [Golgi apparatus] => (alpha-D-mannosyl)6-beta-D-mannosyl-diacetylchitobiosyl-L-asparagine (protein) (A) [Golgi apparatus] + mannose [Golgi apparatus]
   Genes: MAN1A2

81. (arm)
   (alpha-D-mannosyl)7-beta-D-mannosyl-diacetylchitobiosyl-L-asparagine, isoform A (protein) + H2O => pmet_HMR_7313  (Golgi apparatus)
   Genes: MAN1A1 or MAN1B1 or MAN1A2

82. (No1)
   7.5075e-05 prot_P33908 [extracellular] + pmet_HMR_7313 [Golgi apparatus] => (alpha-D-mannosyl)6-beta-D-mannosyl-diacetylchitobiosyl-L-asparagine (protein) (C) [Golgi apparatus] + mannose [Golgi apparatus]
   Genes: MAN1A1

83. (arm)
   (alpha-D-mannosyl)6-beta-D-mannosyl-diacetylchitobiosyl-L-asparagine (protein) (C) + H2O => pmet_HMR_7319  (Golgi apparatus)
   Genes: MAN1A1 or MAN1B1 or MAN1A2

84. (No1)
   7.5075e-05 prot_P33908 [extracellular] + pmet_HMR_7319 [Golgi apparatus] => (alpha-D-mannosyl)5-beta-D-mannosyl-diacetylchitobiosyl-L-asparagine (protein) (C) [Golgi apparatus] + mannose [Golgi apparatus]
   Genes: MAN1A1

85. (No2)
   7.5075e-05 prot_Q9UKM7 [extracellular] + pmet_HMR_7319 [Golgi apparatus] => (alpha-D-mannosyl)5-beta-D-mannosyl-diacetylchitobiosyl-L-asparagine (protein) (C) [Golgi apparatus] + mannose [Golgi apparatus]
   Genes: MAN1B1

86. (No3)
   7.5075e-05 prot_O60476 [extracellular] + pmet_HMR_7319 [Golgi apparatus] => (alpha-D-mannosyl)5-beta-D-mannosyl-diacetylchitobiosyl-L-asparagine (protein) (C) [Golgi apparatus] + mannose [Golgi apparatus]
   Genes: MAN1A2

87. (No2)
   7.5075e-05 prot_Q9UKM7 [extracellular] + pmet_HMR_7313 [Golgi apparatus] => (alpha-D-mannosyl)6-beta-D-mannosyl-diacetylchitobiosyl-L-asparagine (protein) (C) [Golgi apparatus] + mannose [Golgi apparatus]
   Genes: MAN1B1

88. (No3)
   7.5075e-05 prot_O60476 [extracellular] + pmet_HMR_7313 [Golgi apparatus] => (alpha-D-mannosyl)6-beta-D-mannosyl-diacetylchitobiosyl-L-asparagine (protein) (C) [Golgi apparatus] + mannose [Golgi apparatus]
   Genes: MAN1A2

89. (No2)
   7.5075e-05 prot_Q9UKM7 [extracellular] + pmet_HMR_7308 [Golgi apparatus] => (alpha-D-mannosyl)7-beta-D-mannosyl-diacetylchitobiosyl-L-asparagine, isoform A (protein) [Golgi apparatus] + mannose [Golgi apparatus]
   Genes: MAN1B1

90. (No3)
   7.5075e-05 prot_O60476 [extracellular] + pmet_HMR_7308 [Golgi apparatus] => (alpha-D-mannosyl)7-beta-D-mannosyl-diacetylchitobiosyl-L-asparagine, isoform A (protein) [Golgi apparatus] + mannose [Golgi apparatus]
   Genes: MAN1A2

91. (arm)
   (alpha-D-mannosyl)8-beta-D-mannosyl-diacetylchitobiosyl-L-asparagine (protein) + H2O => pmet_HMR_7309  (Golgi apparatus)
   Genes: MAN1A1 or MAN1B1 or MAN1A2

92. (No1)
   7.5075e-05 prot_P33908 [extracellular] + pmet_HMR_7309 [Golgi apparatus] => (alpha-D-mannosyl)7-beta-D-mannosyl-diacetylchitobiosyl-L-asparagine, isoform C (protein) [Golgi apparatus] + mannose [Golgi apparatus]
   Genes: MAN1A1

93. (arm)
   (alpha-D-mannosyl)7-beta-D-mannosyl-diacetylchitobiosyl-L-asparagine, isoform C (protein) + H2O => pmet_HMR_7314  (Golgi apparatus)
   Genes: MAN1A1 or MAN1B1 or MAN1A2

94. (No1)
   7.5075e-05 prot_P33908 [extracellular] + pmet_HMR_7314 [Golgi apparatus] => (alpha-D-mannosyl)6-beta-D-mannosyl-diacetylchitobiosyl-L-asparagine (protein) (C) [Golgi apparatus] + mannose [Golgi apparatus]
   Genes: MAN1A1